One subsystem of Generated by homology with MetaCyc database (JunGeng/Microbiota-D3), a genome-scale metabolic model of Bacteroides fragilis YCH46: 5 reactions and 5 genes.

- (R)-glycerate + NAD(P)+ <=> NADH-P-OR-NOP + hydroxypyruvate + H+ in the system. hydroxypyruvate reductase;hydroxypyruvate oxidoreductase;hydroxypyruvate reductase Me (EC 1.1.1.81), encoded by YP_099164.1. Rhea 17908; KEGG R01388.
- L-serine + H4PteGlun <=> glycine + (-)CH2H4folate + H2O in the system. serine hydroxymethyltransferase;5,10-methylenetetrahydrofolate:glycine hydroxymethyltransferase (EC 2.1.2.1), encoded by YP_099485.1. Rhea 15484; KEGG R00945.
- 2-phospho-D-glycerate <=> 3-phospho-D-glycerate in the system. 2,3-bisphosphoglycerate-dependent phosphoglycerate mutase (EC 5.4.2.11), encoded by YP_100530.1.
- 2-phospho-D-glycerate <=> phosphoenolpyruvate + H2O in the system. enolase;phosphoglycerate enolase;phosphopyruvate hydratase (EC 4.2.1.11), encoded by YP_098472.1. Rhea 10167; KEGG R00658.
- (S)-malate + NAD+ <=> NADH + oxaloacetate + H+ in the system. malate dehydrogenase;malate dehydrogenase (NAD-linked);malate dehydrogenase (NAD) (EC 1.1.1.37), encoded by YP_101254.1. Rhea 21435; KEGG R00342.

Genes: YP_099164.1, YP_099485.1, YP_100530.1, YP_098472.1, YP_101254.1

Subsystem: formaldehyde assimilation I (serine pathway)